Lactobacillus casei W56 (Tjmoutinho/Lactobacillus): Ascorbate and aldarate metabolism
Organism: Lacticaseibacillus casei W56
3 reactions and 5 genes.
The model file names no subsystems; reactions are grouped by the subsystem or pathway that their identifiers have in BiGG, VMH, KEGG or MetaCyc, so a group may be only a fragment of its pathway.

1. galactarate hydro-lyase (5-dehydro-4-deoxy-D-glucarate-forming) (rxn03887_c), EC 4.2.1.42
   D-Mucic acid → H2O + 5-Dehydro-4-deoxy-D-glucarate  (cytosol)
   Genes: 1215914_._3_._peg_._1272 or 1215914_._3_._peg_._2225 or 1215914_._3_._peg_._2272

2. L-ascorbate 6-phosphate lactonase (rxn07492_c), EC 3.1.1.-
   H2O + L-Ascorbate 6-phosphate → 3-keto-L-gulonate-6-phosphate  (cytosol)
   Genes: 1215914_._3_._peg_._2999

3. rxn07493 (rxn07493_c), EC 2.7.7.-, 2.7.7.69
   Phosphate + H+ + GDP-L-galactose ⇌ GDP + L-Galactose 1-phosphate  (cytosol)
   Genes: 1215914_._3_._peg_._1626

Genes: 1215914_._3_._peg_._1272, 1215914_._3_._peg_._2225, 1215914_._3_._peg_._2272, 1215914_._3_._peg_._2999, 1215914_._3_._peg_._1626